AGORA2 Klebsiella oxytoca 10 5245: Glycerophospholipid metabolism (part 1 of 2)
Organism: Klebsiella oxytoca 10 5245
192 reactions and 34 genes.
Reactions are grouped by the subsystem they have in other AGORA2 strains.

1. 1,3-propanediol dehydrogenase, reversible, EC 1.1.1.202
   3-Hydroxypropanal + proton + Nicotinamide adenine dinucleotide - reduced <=> Propane-1,3-diol + Nicotinamide adenine dinucleotide  (cytoplasm)
   Genes: HMPREF9689_RS07535

2. 14-methyl-hexa-decanoyl-ACP[acyl-carrier-protein] transferase, EC 2.3.1.180
   14-methyl-hexa-decanoyl-ACP + Coenzyme A <=> acyl carrier protein + fa12coa,Anteiso-C17:0 CoA Anteisoheptadecanoyl-CoA  (cytoplasm)
   Genes: HMPREF9689_RS24930 or HMPREF9689_RS16465 or HMPREF9689_RS20450 or HMPREF9689_RS24965

3. 2-methylbutanoyl-CoA[acyl-carrier-protein] transferase, EC 2.3.1.180
   2-methylbutanoyl-CoA(4-) + acyl carrier protein <=> 2-methylbutanoyl-ACP,2-methylbutyryl-ACP + Coenzyme A  (cytoplasm)
   Genes: HMPREF9689_RS20450 or HMPREF9689_RS16465 or HMPREF9689_RS24965 or HMPREF9689_RS24930

4. 12-methyl-tetra-decanoyl-ACP[acyl-carrier-protein] transferase, EC 2.3.1.180
   12-methyl-tetra-decanoyl-ACP + Coenzyme A <=> acyl carrier protein + fa4coa,Anteiso-C15:0 CoA Anteisopentadecanoyl-CoA  (cytoplasm)
   Genes: HMPREF9689_RS24965 or HMPREF9689_RS20450 or HMPREF9689_RS16465 or HMPREF9689_RS24930

5. 2-methylpropionyl-CoA[acyl-carrier-protein] transferase, EC 2.3.1.180
   acyl carrier protein + isobutyryl-CoA(4-) <=> 2-methylpropionyl-ACP,isobutyryl-ACP + Coenzyme A  (cytoplasm)
   Genes: HMPREF9689_RS24965 or HMPREF9689_RS16465 or HMPREF9689_RS20450 or HMPREF9689_RS24930

6. 14-methyl-pentadecanoyl-ACP[acyl-carrier-protein] transferase, EC 2.3.1.180
   14-methyl-pentadecanoyl-ACP + Coenzyme A <=> acyl carrier protein + fa6coa,Iso-C16:0 CoA Isohexadecanoyl-CoA  (cytoplasm)
   Genes: HMPREF9689_RS24965 or HMPREF9689_RS20450 or HMPREF9689_RS16465 or HMPREF9689_RS24930

7. 15-methyl-hexa-decanoyl-ACP[acyl-carrier-protein] transferase, EC 2.3.1.180
   15-methyl-hexa-decanoyl-ACP + Coenzyme A <=> acyl carrier protein + fa11coa, Iso-C17:0 CoA Isoheptadecanoyl-CoA  (cytoplasm)
   Genes: HMPREF9689_RS24930 or HMPREF9689_RS20450 or HMPREF9689_RS16465 or HMPREF9689_RS24965

8. 13-methyl-tetra-decanoyl-ACP[acyl-carrier-protein] transferase, EC 2.3.1.180
   13-methyl-tetra-decanoyl-ACP + Coenzyme A <=> acyl carrier protein + fa3coa,Iso-C15:0 CoA Isopentadecanoyl-CoA  (cytoplasm)
   Genes: HMPREF9689_RS24930 or HMPREF9689_RS16465 or HMPREF9689_RS20450 or HMPREF9689_RS24965

9. 12-methyl-tridecanoyl-ACP[acyl-carrier-protein] transferase, EC 2.3.1.180
   12-methyl-tridecanoyl-ACP + Coenzyme A <=> acyl carrier protein + fa1coa,Iso-C14:0 CoA Isotetradecanoyl-CoA  (cytoplasm)
   Genes: HMPREF9689_RS24965 or HMPREF9689_RS20450 or HMPREF9689_RS16465 or HMPREF9689_RS24930

10. 3-methylbutanoyl-CoA[acyl-carrier-protein] transferase, EC 2.3.1.180
   acyl carrier protein + Isovaleryl-CoA <=> 3-methylbutanoyl-ACP,isovaleryl-ACP + Coenzyme A  (cytoplasm)
   Genes: HMPREF9689_RS24930 or HMPREF9689_RS16465 or HMPREF9689_RS20450 or HMPREF9689_RS24965

11. hexadecanoyl-ACP[acyl-carrier-protein] transferase, EC 2.3.1.180
   Coenzyme A + Palmitoyl-ACP (n-C16:0ACP) <=> acyl carrier protein + Palmitoyl-CoA (n-C16:0CoA)  (cytoplasm)
   Genes: HMPREF9689_RS24930 or HMPREF9689_RS24965 or HMPREF9689_RS16465 or HMPREF9689_RS20450

12. stearyl-ACP[acyl-carrier-protein] transferase, EC 2.3.1.180
   Coenzyme A + Octadecanoyl-ACP (n-C18:0ACP) <=> acyl carrier protein + Stearoyl-CoA (n-C18:0CoA)  (cytoplasm)
   Genes: HMPREF9689_RS24930 or HMPREF9689_RS20450 or HMPREF9689_RS16465 or HMPREF9689_RS24965

13. tetradecanoyl-ACP[acyl-carrier-protein] transferase, EC 2.3.1.180
   Coenzyme A + Myristoyl-ACP (n-C14:0ACP) <=> acyl carrier protein + Tetradecanoyl-CoA (n-C14:0CoA)  (cytoplasm)
   Genes: HMPREF9689_RS16465 or HMPREF9689_RS20450 or HMPREF9689_RS24965 or HMPREF9689_RS24930

14. myristoyl-1-acylglycerol-3-phosphate O-acyltransferase, EC 2.3.1.51
   1-tetradecanoyl-sn-glycerol 3-phosphate + Tetradecanoyl-CoA (n-C14:0CoA) => Coenzyme A + 1,2-ditetradecanoyl-sn-glycerol 3-phosphate  (cytoplasm)
   Genes: HMPREF9689_RS07805

15. CDP-diacylglycerol synthetase (n-C14:0), EC 2.7.7.41
   CTP + proton + 1,2-ditetradecanoyl-sn-glycerol 3-phosphate => CDP-1,2-ditetradecanoylglycerol + Diphosphate  (cytoplasm)
   Genes: HMPREF9689_RS26160

16. CDP-Diacylglycerol pyrophostatase (n-C14:0), EC 3.6.1.26
   CDP-1,2-ditetradecanoylglycerol + Water => CMP + 2 proton + 1,2-ditetradecanoyl-sn-glycerol 3-phosphate  (cytoplasm)
   Genes: HMPREF9689_RS04895

17. Phosphatidylglycerol synthase (n-C14:0), EC 2.7.8.5
   CDP-1,2-ditetradecanoylglycerol + Glycerol 3-phosphate => CMP + proton + Phosphatidylglycerophosphate (ditetradecanoyl, n-C14:0)  (cytoplasm)
   Genes: HMPREF9689_RS14305

18. phosphatidylglycerol phosphate phosphatase (n-C14:0), EC 3.1.3.27
   Water + Phosphatidylglycerophosphate (ditetradecanoyl, n-C14:0) => Phosphatidylglycerol (ditetradecanoyl, n-C14:0) + hydrogenphosphate  (cytoplasm)
   Genes: HMPREF9689_RS25060 or HMPREF9689_RS19575

19. myristoyl-cardiolipin synthase, EC 2.7.8.-
   2 Phosphatidylglycerol (ditetradecanoyl, n-C14:0) <=> cardiolipin (tetratetradecanoyl, n-C14:0) + Glycerol  (cytoplasm)
   Genes: HMPREF9689_RS00560 or HMPREF9689_RS15340 or HMPREF9689_RS22495

20. palmitoyl-cardiolipin synthase, EC 2.7.8.-
   2 Phosphatidylglycerol (dihexadecanoyl, n-C16:0) <=> cardiolipin (tetrahexadecanoyl, n-C16:0) + Glycerol  (cytoplasm)
   Genes: HMPREF9689_RS15340 or HMPREF9689_RS22495 or HMPREF9689_RS00560

21. stearoyl-cardiolipin synthase, EC 2.7.8.-
   2 Phosphatidylglycerol (dioctadecanoyl, n-C18:0) <=> cardiolipin (tetraoctadecanoyl, n-C18:0) + Glycerol  (cytoplasm)
   Genes: HMPREF9689_RS15340 or HMPREF9689_RS22495 or HMPREF9689_RS00560

22. anteisopentadecanoyl-cardiolipin synthase, EC 2.7.8.-
   2 Phosphatidylglycerol (12-methyl-tetradecanoyl, anteiso-C15) <=> cardiolipin (12-methyl-tetradecanoyl, anteiso-C15) + Glycerol  (cytoplasm)
   Genes: HMPREF9689_RS22495 or HMPREF9689_RS15340 or HMPREF9689_RS00560

23. anteisoheptadecanoyl-cardiolipin synthase, EC 2.7.8.-
   2 Phosphatidylglycerol (14-methyl-hexadecanoyl, anteiso-C17) <=> cardiolipin (14-methyl-hexadecanoyl, anteiso-C17) + Glycerol  (cytoplasm)
   Genes: HMPREF9689_RS22495 or HMPREF9689_RS15340 or HMPREF9689_RS00560

24. isotetradecanoyl-cardiolipin synthase, EC 2.7.8.-
   2 Phosphatidylglycerol (12-methyltridecanoyl, iso-C14) <=> cardiolipin (12-methyl-tridecanoyl, iso-C14) + Glycerol  (cytoplasm)
   Genes: HMPREF9689_RS00560 or HMPREF9689_RS22495 or HMPREF9689_RS15340

25. isopentadecanoyl-cardiolipin synthase, EC 2.7.8.-
   2 Phosphatidylglycerol (13-methyltetradecanoyl, iso-C15) <=> cardiolipin (13-methyl-tetradecanoyl, iso-C15) + Glycerol  (cytoplasm)
   Genes: HMPREF9689_RS15340 or HMPREF9689_RS22495 or HMPREF9689_RS00560

26. isohexadecanoyl-cardiolipin synthase, EC 2.7.8.-
   2 Phosphatidylglycerol (14-methylpentadecanoyl, iso-C16) <=> cardiolipin (14-methyl-pentadecanoyl, iso-C16) + Glycerol  (cytoplasm)
   Genes: HMPREF9689_RS00560 or HMPREF9689_RS15340 or HMPREF9689_RS22495

27. isoheptadecanoyl-cardiolipin synthase, EC 2.7.8.-
   2 Phosphatidylglycerol (15-methyl-hexadecanoyl, iso-C17) <=> cardiolipin (15-methyl-hexadecanoyl, iso-C17) + Glycerol  (cytoplasm)
   Genes: HMPREF9689_RS22495 or HMPREF9689_RS15340 or HMPREF9689_RS00560

28. Glycerol dehydrogenase, EC 1.1.1.6
   Glycerol + Nicotinamide adenine dinucleotide => glycerone + proton + Nicotinamide adenine dinucleotide - reduced  (cytoplasm)
   Genes: HMPREF9689_RS07525 or HMPREF9689_RS23575 or HMPREF9689_RS03680

29. dihydroxyacetone kinase, EC 2.7.1.29
   ATP + glycerone => ADP + Dihydroxyacetone phosphate + proton  (cytoplasm)
   Genes: HMPREF9689_RS07505

30. Alkaline Phosphatase, EC 3.1.3.1
   Dihydroxyacetone phosphate + Water => glycerone + hydrogenphosphate  (cytoplasm)
   Genes: HMPREF9689_RS25285

31. Glycerol-3-Phosphate Dehydrogenase (NAD), EC 1.1.1.94
   Glycerol 3-phosphate + Nicotinamide adenine dinucleotide <=> Dihydroxyacetone phosphate + proton + Nicotinamide adenine dinucleotide - reduced  (cytoplasm)
   Genes: HMPREF9689_RS05160

32. Glycerol Kinase, EC 2.7.1.30
   ATP + Glycerol => ADP + Glycerol 3-phosphate + proton  (cytoplasm)
   Genes: HMPREF9689_RS04875

33. glycerol-3-phosphate acyltransferase (C12:0), EC 2.3.1.15
   Dodecanoyl-ACP (n-C12:0ACP) + Glycerol 3-phosphate => 1-acyl-sn-glycerol 3-phosphate(2-) + acyl carrier protein  (cytoplasm)
   Genes: HMPREF9689_RS02585 or (HMPREF9689_RS20460 and HMPREF9689_RS07670)

34. 1-tetradecanoyl-sn-glycerol 3-phosphate O-acyltransferase (n-C12:0), EC 2.3.1.51
   1-acyl-sn-glycerol 3-phosphate(2-) + Dodecanoyl-ACP (n-C12:0ACP) => acyl carrier protein + 1,2-didodecanoyl-sn-glycerol 3-phosphate  (cytoplasm)
   Genes: HMPREF9689_RS07805

35. CDP-diacylglycerol synthetase (n-C12:0), EC 2.7.7.41
   CTP + proton + 1,2-didodecanoyl-sn-glycerol 3-phosphate => CDP-1,2-didodecanoylglycerol + Diphosphate  (cytoplasm)
   Genes: HMPREF9689_RS26160

36. CDP-Diacylglycerol pyrophostatase (n-C12:0), EC 3.6.1.26
   CDP-1,2-didodecanoylglycerol + Water => CMP + 2 proton + 1,2-didodecanoyl-sn-glycerol 3-phosphate  (cytoplasm)
   Genes: HMPREF9689_RS04895

37. Phosphatidylglycerol synthase (n-C12:0), EC 2.7.8.5
   CDP-1,2-didodecanoylglycerol + Glycerol 3-phosphate => CMP + proton + Phosphatidylglycerophosphate (didodecanoyl, n-C12:0)  (cytoplasm)
   Genes: HMPREF9689_RS14305

38. phosphatidylglycerol phosphate phosphatase (n-C14:0), EC 3.1.3.27
   Water + Phosphatidylglycerophosphate (didodecanoyl, n-C12:0) => Phosphatidylglycerol (didodecanoyl, n-C12:0) + hydrogenphosphate  (cytoplasm)
   Genes: HMPREF9689_RS25060 or HMPREF9689_RS19575

39. Phosphatidylserine syntase (n-C12:0), EC 2.7.8.8
   CDP-1,2-didodecanoylglycerol + L-serine => CMP + proton + phosphatidylserine (didodecanoyl, n-C12:0)  (cytoplasm)
   Genes: HMPREF9689_RS11390

40. Phosphatidylserine decarboxylase (n-C12:0), EC 4.1.1.65
   proton + phosphatidylserine (didodecanoyl, n-C12:0) => Carbon dioxide + phosphatidylethanolamine (didodecanoyl, n-C12:0)  (cytoplasm)
   Genes: HMPREF9689_RS02020

41. Lysophospholipase L1 (2-acylglycerophosphotidate, n-C12:0), EC 3.1.1.5
   1-acyl-sn-glycerol 3-phosphate(2-) + Water => laurate + Glycerol 3-phosphate + proton  (cytoplasm)
   Genes: HMPREF9689_RS03260

42. glycerol-3-phosphate acyltransferase (C14:0), EC 2.3.1.15
   Glycerol 3-phosphate + Myristoyl-ACP (n-C14:0ACP) => 1-tetradecanoyl-sn-glycerol 3-phosphate + acyl carrier protein  (cytoplasm)
   Genes: HMPREF9689_RS02585 or (HMPREF9689_RS20460 and HMPREF9689_RS07670)

43. 1-tetradecanoyl-sn-glycerol 3-phosphate O-acyltransferase (n-C14:0), EC 2.3.1.51
   1-tetradecanoyl-sn-glycerol 3-phosphate + Myristoyl-ACP (n-C14:0ACP) => acyl carrier protein + 1,2-ditetradecanoyl-sn-glycerol 3-phosphate  (cytoplasm)
   Genes: HMPREF9689_RS07805

44. Lysophospholipase L1 (2-acylglycerophosphotidate, n-C14:0), EC 3.1.1.5
   1-tetradecanoyl-sn-glycerol 3-phosphate + Water => Glycerol 3-phosphate + proton + tetradecanoate (n-C14:0)  (cytoplasm)
   Genes: HMPREF9689_RS03260

45. glycerol-3-phosphate acyltransferase (C14:1), EC 2.3.1.15
   Glycerol 3-phosphate + cis-tetradec-7-enoyl-[acyl-carrier protein] (n-C14:1) => 1-tetradec-7-enoyl-sn-glycerol 3-phosphate + acyl carrier protein  (cytoplasm)
   Genes: HMPREF9689_RS02585 or (HMPREF9689_RS20460 and HMPREF9689_RS07670)

46. 1-tetradec-7-enoyl-sn-glycerol 3-phosphate O-acyltransferase (n-C14:1), EC 2.3.1.51
   1-tetradec-7-enoyl-sn-glycerol 3-phosphate + cis-tetradec-7-enoyl-[acyl-carrier protein] (n-C14:1) => acyl carrier protein + 1,2-ditetradec-7-enoyl-sn-glycerol 3-phosphate  (cytoplasm)
   Genes: HMPREF9689_RS07805

47. CDP-diacylglycerol synthetase (n-C14:1), EC 2.7.7.41
   CTP + proton + 1,2-ditetradec-7-enoyl-sn-glycerol 3-phosphate => CDP-1,2-ditetradec-7-enoylglycerol + Diphosphate  (cytoplasm)
   Genes: HMPREF9689_RS26160

48. CDP-Diacylglycerol pyrophostatase (n-C14:1), EC 3.6.1.26
   CDP-1,2-ditetradec-7-enoylglycerol + Water => CMP + 2 proton + 1,2-ditetradec-7-enoyl-sn-glycerol 3-phosphate  (cytoplasm)
   Genes: HMPREF9689_RS04895

49. Phosphatidylglycerol synthase (n-C14:1), EC 2.7.8.5
   CDP-1,2-ditetradec-7-enoylglycerol + Glycerol 3-phosphate => CMP + proton + Phosphatidylglycerophosphate (ditetradec-7-enoyl, n-C14:1)  (cytoplasm)
   Genes: HMPREF9689_RS14305

50. phosphatidylglycerol phosphate phosphatase (n-C14:1), EC 3.1.3.27
   Water + Phosphatidylglycerophosphate (ditetradec-7-enoyl, n-C14:1) => Phosphatidylglycerol (ditetradec-7-enoyl, n-C14:1) + hydrogenphosphate  (cytoplasm)
   Genes: HMPREF9689_RS25060 or HMPREF9689_RS19575

51. Phosphatidylserine syntase (n-C14:1), EC 2.7.8.8
   CDP-1,2-ditetradec-7-enoylglycerol + L-serine => CMP + proton + phosphatidylserine (ditetradec-7-enoyl, n-C14:1)  (cytoplasm)
   Genes: HMPREF9689_RS11390

52. Phosphatidylserine decarboxylase (n-C14:1), EC 4.1.1.65
   proton + phosphatidylserine (ditetradec-7-enoyl, n-C14:1) => Carbon dioxide + phosphatidylethanolamine (ditetradec-7-enoyl, n-C14:1)  (cytoplasm)
   Genes: HMPREF9689_RS02020

53. Lysophospholipase L1 (2-acylglycerophosphotidate, n-C14:1), EC 3.1.1.5
   1-tetradec-7-enoyl-sn-glycerol 3-phosphate + Water => Glycerol 3-phosphate + proton + tetradecenoate (n-C14:1)  (cytoplasm)
   Genes: HMPREF9689_RS03260

54. glycerol-3-phosphate acyltransferase (C16:0), EC 2.3.1.15
   Glycerol 3-phosphate + Palmitoyl-ACP (n-C16:0ACP) => 1-hexadecanoyl-sn-glycerol 3-phosphate + acyl carrier protein  (cytoplasm)
   Genes: HMPREF9689_RS02585 or (HMPREF9689_RS20460 and HMPREF9689_RS07670)

55. palmitoyl-1-acylglycerol-3-phosphate O-acyltransferase, EC 2.3.1.51
   1-hexadecanoyl-sn-glycerol 3-phosphate + Palmitoyl-CoA (n-C16:0CoA) => Coenzyme A + 1,2-dihexadecanoyl-sn-glycerol 3-phosphate  (cytoplasm)
   Genes: HMPREF9689_RS07805

56. CDP-diacylglycerol synthetase (n-C16:0), EC 2.7.7.41
   CTP + proton + 1,2-dihexadecanoyl-sn-glycerol 3-phosphate => CDP-1,2-dihexadecanoylglycerol + Diphosphate  (cytoplasm)
   Genes: HMPREF9689_RS26160

57. CDP-Diacylglycerol pyrophostatase (n-C16:0), EC 3.6.1.26
   CDP-1,2-dihexadecanoylglycerol + Water => CMP + 2 proton + 1,2-dihexadecanoyl-sn-glycerol 3-phosphate  (cytoplasm)
   Genes: HMPREF9689_RS04895

58. Phosphatidylglycerol synthase (n-C16:0), EC 2.7.8.5
   CDP-1,2-dihexadecanoylglycerol + Glycerol 3-phosphate => CMP + proton + Phosphatidylglycerophosphate (dihexadecanoyl, n-C16:0)  (cytoplasm)
   Genes: HMPREF9689_RS14305

59. phosphatidylglycerol phosphate phosphatase (n-C16:0), EC 3.1.3.27
   Water + Phosphatidylglycerophosphate (dihexadecanoyl, n-C16:0) => Phosphatidylglycerol (dihexadecanoyl, n-C16:0) + hydrogenphosphate  (cytoplasm)
   Genes: HMPREF9689_RS25060 or HMPREF9689_RS19575

60. Phosphatidylserine syntase (n-C16:0), EC 2.7.8.8
   CDP-1,2-dihexadecanoylglycerol + L-serine => CMP + proton + phosphatidylserine (dihexadecanoyl, n-C16:0)  (cytoplasm)
   Genes: HMPREF9689_RS11390

61. Phosphatidylserine decarboxylase (n-C16:0), EC 4.1.1.65
   proton + phosphatidylserine (dihexadecanoyl, n-C16:0) => Carbon dioxide + phosphatidylethanolamine (dihexadecanoyl, n-C16:0)  (cytoplasm)
   Genes: HMPREF9689_RS02020

62. 1-hexadecanoyl-sn-glycerol 3-phosphate O-acyltransferase (n-C16:0), EC 2.3.1.51
   1-hexadecanoyl-sn-glycerol 3-phosphate + Palmitoyl-ACP (n-C16:0ACP) => acyl carrier protein + 1,2-dihexadecanoyl-sn-glycerol 3-phosphate  (cytoplasm)
   Genes: HMPREF9689_RS07805

63. Lysophospholipase L1 (2-acylglycerophosphotidate, n-C16:0), EC 3.1.1.5
   1-hexadecanoyl-sn-glycerol 3-phosphate + Water => Glycerol 3-phosphate + proton + Hexadecanoate (n-C16:0)  (cytoplasm)
   Genes: HMPREF9689_RS03260

64. glycerol-3-phosphate acyltransferase (C16:1), EC 2.3.1.15
   Glycerol 3-phosphate + cis-hexadec-9-enoyl-[acyl-carrier protein] (n-C16:1) => 1-hexadec-9-enoyl-sn-glycerol 3-phosphate + acyl carrier protein  (cytoplasm)
   Genes: HMPREF9689_RS02585 or (HMPREF9689_RS20460 and HMPREF9689_RS07670)

65. 1-hexadec-7-enoyl-sn-glycerol 3-phosphate O-acyltransferase (n-C16:1), EC 2.3.1.51
   1-hexadec-9-enoyl-sn-glycerol 3-phosphate + cis-hexadec-9-enoyl-[acyl-carrier protein] (n-C16:1) => acyl carrier protein + 1,2-dihexadec-9-enoyl-sn-glycerol 3-phosphate  (cytoplasm)
   Genes: HMPREF9689_RS07805

66. CDP-diacylglycerol synthetase (n-C16:1), EC 2.7.7.41
   CTP + proton + 1,2-dihexadec-9-enoyl-sn-glycerol 3-phosphate => CDP-1,2-dihexadec-9-enoylglycerol + Diphosphate  (cytoplasm)
   Genes: HMPREF9689_RS26160

67. CDP-Diacylglycerol pyrophostatase (n-C16:1), EC 3.6.1.26
   CDP-1,2-dihexadec-9-enoylglycerol + Water => CMP + 2 proton + 1,2-dihexadec-9-enoyl-sn-glycerol 3-phosphate  (cytoplasm)
   Genes: HMPREF9689_RS04895

68. Phosphatidylglycerol synthase (n-C16:1), EC 2.7.8.5
   CDP-1,2-dihexadec-9-enoylglycerol + Glycerol 3-phosphate => CMP + proton + Phosphatidylglycerophosphate (dihexadec-9-enoyl, n-C16:1)  (cytoplasm)
   Genes: HMPREF9689_RS14305

69. phosphatidylglycerol phosphate phosphatase (n-C16:1), EC 3.1.3.27
   Water + Phosphatidylglycerophosphate (dihexadec-9-enoyl, n-C16:1) => Phosphatidylglycerol (dihexadec-9-enoyl, n-C16:1) + hydrogenphosphate  (cytoplasm)
   Genes: HMPREF9689_RS25060 or HMPREF9689_RS19575

70. Phosphatidylserine syntase (n-C16:1), EC 2.7.8.8
   CDP-1,2-dihexadec-9-enoylglycerol + L-serine => CMP + proton + phosphatidylserine (dihexadec-9-enoyl, n-C16:1)  (cytoplasm)
   Genes: HMPREF9689_RS11390

71. Phosphatidylserine decarboxylase (n-C16:1), EC 4.1.1.65
   proton + phosphatidylserine (dihexadec-9-enoyl, n-C16:1) => Carbon dioxide + phosphatidylethanolamine (dihexadec-9enoyl, n-C16:1)  (cytoplasm)
   Genes: HMPREF9689_RS02020

72. Lysophospholipase L1 (2-acylglycerophosphotidate, n-C16:1), EC 3.1.1.5
   1-hexadec-9-enoyl-sn-glycerol 3-phosphate + Water => Glycerol 3-phosphate + proton + Hexadecenoate (n-C16:1)  (cytoplasm)
   Genes: HMPREF9689_RS03260

73. glycerol-3-phosphate acyltransferase (C18:0), EC 2.3.1.15
   Glycerol 3-phosphate + Octadecanoyl-ACP (n-C18:0ACP) => 1-octadecanoyl-sn-glycerol 3-phosphate + acyl carrier protein  (cytoplasm)
   Genes: HMPREF9689_RS02585 or (HMPREF9689_RS07670 and HMPREF9689_RS20460)

74. stearoyl-1-acylglycerol-3-phosphate O-acyltransferase, EC 2.3.1.51
   1-octadecanoyl-sn-glycerol 3-phosphate + Stearoyl-CoA (n-C18:0CoA) => Coenzyme A + 1,2-dioctadecanoyl-sn-glycerol 3-phosphate  (cytoplasm)
   Genes: HMPREF9689_RS07805

75. CDP-diacylglycerol synthetase (n-C18:0), EC 2.7.7.41
   CTP + proton + 1,2-dioctadecanoyl-sn-glycerol 3-phosphate => CDP-1,2-dioctadecanoylglycerol + Diphosphate  (cytoplasm)
   Genes: HMPREF9689_RS26160

76. CDP-Diacylglycerol pyrophostatase (n-C18:0), EC 3.6.1.26
   CDP-1,2-dioctadecanoylglycerol + Water => CMP + 2 proton + 1,2-dioctadecanoyl-sn-glycerol 3-phosphate  (cytoplasm)
   Genes: HMPREF9689_RS04895

77. Phosphatidylglycerol synthase (n-C18:0), EC 2.7.8.5
   CDP-1,2-dioctadecanoylglycerol + Glycerol 3-phosphate => CMP + proton + Phosphatidylglycerophosphate (dioctadecanoyl, n-C18:0)  (cytoplasm)
   Genes: HMPREF9689_RS14305

78. phosphatidylglycerol phosphate phosphatase (n-C18:0), EC 3.1.3.27
   Water + Phosphatidylglycerophosphate (dioctadecanoyl, n-C18:0) => Phosphatidylglycerol (dioctadecanoyl, n-C18:0) + hydrogenphosphate  (cytoplasm)
   Genes: HMPREF9689_RS25060 or HMPREF9689_RS19575

79. Phosphatidylserine syntase (n-C18:0), EC 2.7.8.8
   CDP-1,2-dioctadecanoylglycerol + L-serine => CMP + proton + phosphatidylserine (dioctadecanoyl, n-C18:0)  (cytoplasm)
   Genes: HMPREF9689_RS11390

80. Phosphatidylserine decarboxylase (n-C18:0), EC 4.1.1.65
   proton + phosphatidylserine (dioctadecanoyl, n-C18:0) => Carbon dioxide + phosphatidylethanolamine (dioctadecanoyl, n-C18:0)  (cytoplasm)
   Genes: HMPREF9689_RS02020

81. 1-octadecanoyl-sn-glycerol 3-phosphate O-acyltransferase (n-C18:0), EC 2.3.1.51
   1-octadecanoyl-sn-glycerol 3-phosphate + Octadecanoyl-ACP (n-C18:0ACP) => acyl carrier protein + 1,2-dioctadecanoyl-sn-glycerol 3-phosphate  (cytoplasm)
   Genes: HMPREF9689_RS07805

82. Lysophospholipase L1 (2-acylglycerophosphotidate, n-C18:0), EC 3.1.1.5
   1-octadecanoyl-sn-glycerol 3-phosphate + Water => Glycerol 3-phosphate + proton + octadecanoate (n-C18:0)  (cytoplasm)
   Genes: HMPREF9689_RS03260

83. glycerol-3-phosphate acyltransferase (C18:1), EC 2.3.1.15
   Glycerol 3-phosphate + cis-octadec-11-enoyl-[acyl-carrier protein] (n-C18:1) => 1-octadec-11-enoyl-sn-glycerol 3-phosphate + acyl carrier protein  (cytoplasm)
   Genes: HMPREF9689_RS02585 or (HMPREF9689_RS07670 and HMPREF9689_RS20460)

84. 1-octadec-7-enoyl-sn-glycerol 3-phosphate O-acyltransferase (n-C18:1), EC 2.3.1.51
   1-octadec-11-enoyl-sn-glycerol 3-phosphate + cis-octadec-11-enoyl-[acyl-carrier protein] (n-C18:1) => acyl carrier protein + 1,2-dioctadec-11-enoyl-sn-glycerol 3-phosphate  (cytoplasm)
   Genes: HMPREF9689_RS07805

85. CDP-diacylglycerol synthetase (n-C18:1), EC 2.7.7.41
   CTP + proton + 1,2-dioctadec-11-enoyl-sn-glycerol 3-phosphate => CDP-1,2-dioctadec-11-enoylglycerol + Diphosphate  (cytoplasm)
   Genes: HMPREF9689_RS26160

86. CDP-Diacylglycerol pyrophostatase (n-C18:1), EC 3.6.1.26
   CDP-1,2-dioctadec-11-enoylglycerol + Water => CMP + 2 proton + 1,2-dioctadec-11-enoyl-sn-glycerol 3-phosphate  (cytoplasm)
   Genes: HMPREF9689_RS04895

87. Phosphatidylglycerol synthase (n-C18:1), EC 2.7.8.5
   CDP-1,2-dioctadec-11-enoylglycerol + Glycerol 3-phosphate => CMP + proton + Phosphatidylglycerophosphate (dioctadec-11-enoyl, n-C18:1)  (cytoplasm)
   Genes: HMPREF9689_RS14305

88. phosphatidylglycerol phosphate phosphatase (n-C18:1), EC 3.1.3.27
   Water + Phosphatidylglycerophosphate (dioctadec-11-enoyl, n-C18:1) => Phosphatidylglycerol (dioctadec-11-enoyl, n-C18:1) + hydrogenphosphate  (cytoplasm)
   Genes: HMPREF9689_RS25060 or HMPREF9689_RS19575

89. Phosphatidylserine syntase (n-C18:1), EC 2.7.8.8
   CDP-1,2-dioctadec-11-enoylglycerol + L-serine => CMP + proton + phosphatidylserine (dioctadec-11-enoyl, n-C18:1)  (cytoplasm)
   Genes: HMPREF9689_RS11390

90. Phosphatidylserine decarboxylase (n-C18:1), EC 4.1.1.65
   proton + phosphatidylserine (dioctadec-11-enoyl, n-C18:1) => Carbon dioxide + phosphatidylethanolamine (dioctadec-11-enoyl, n-C18:1)  (cytoplasm)
   Genes: HMPREF9689_RS02020

91. Lysophospholipase L1 (2-acylglycerophosphotidate, n-C18:1), EC 3.1.1.5
   1-octadec-11-enoyl-sn-glycerol 3-phosphate + Water => Glycerol 3-phosphate + proton + octadecenoate (n-C18:1)  (cytoplasm)
   Genes: HMPREF9689_RS03260

92. anteisopentadecanoyl-glycerol-3-phosphate O-acyltransferase, EC 2.3.1.15
   fa4coa,Anteiso-C15:0 CoA Anteisopentadecanoyl-CoA + Glycerol 3-phosphate + proton => 1-anteisopentadecanoyl-sn-glycerol 3-phosphate (12-methyl-tetradecanoyl, anteiso-C15) + Coenzyme A  (cytoplasm)
   Genes: HMPREF9689_RS02585 or (HMPREF9689_RS07670 and HMPREF9689_RS20460)

93. anteisopentadecanoyl-1-acylglycerol-3-phosphate O-acyltransferase, EC 2.3.1.51
   1-anteisopentadecanoyl-sn-glycerol 3-phosphate (12-methyl-tetradecanoyl, anteiso-C15) + fa4coa,Anteiso-C15:0 CoA Anteisopentadecanoyl-CoA => Coenzyme A + proton + 1,2-dianteisopentadecanoyl-sn-glycerol 3-phosphate (12-methyl-tetradecanoyl, anteiso-C15)  (cytoplasm)
   Genes: HMPREF9689_RS07805

94. anteisopentadecanoyl-phosphatidate cytidylyltransferase, EC 2.7.7.41
   CTP + proton + 1,2-dianteisopentadecanoyl-sn-glycerol 3-phosphate (12-methyl-tetradecanoyl, anteiso-C15) => CDP-1,2-dianteisopentadecanoylglycerol (12-methyl-tetradecanoyl, anteiso-C15) + Diphosphate  (cytoplasm)
   Genes: HMPREF9689_RS26160

95. anteisopentadecanoyl-CDPdiacylglycerolsn-glycerol-3-phosphate 3-phosphatidyltransferase, EC 2.7.8.5
   CDP-1,2-dianteisopentadecanoylglycerol (12-methyl-tetradecanoyl, anteiso-C15) + Glycerol 3-phosphate => CMP + proton + Phosphatidylglycerophosphate (12-methyl-tetradecanoyl, anteiso-C15)  (cytoplasm)
   Genes: HMPREF9689_RS14305

96. anteisopentadecanoyl-Phosphatidylglycerophosphate phosphohydrolase, EC 3.1.3.27
   Water + Phosphatidylglycerophosphate (12-methyl-tetradecanoyl, anteiso-C15) => Phosphatidylglycerol (12-methyl-tetradecanoyl, anteiso-C15) + hydrogenphosphate  (cytoplasm)
   Genes: HMPREF9689_RS25060 or HMPREF9689_RS19575

97. anteisopentadecanoyl-CDPdiacylglycerol-serine O-phosphatidyltransferase, EC 2.7.8.8
   CDP-1,2-dianteisopentadecanoylglycerol (12-methyl-tetradecanoyl, anteiso-C15) + L-serine => CMP + proton + Phosphatidylserine (12-methyl-tetradecanoyl, anteiso-C15)  (cytoplasm)
   Genes: HMPREF9689_RS11390

98. anteisopentadecanoyl-phosphatidylserine decarboxylase, EC 4.1.1.65
   proton + Phosphatidylserine (12-methyl-tetradecanoyl, anteiso-C15) => Carbon dioxide + Phosphatidylethanolamine (12-methyl-tetradecanoyl, anteiso-C15)  (cytoplasm)
   Genes: HMPREF9689_RS02020

99. anteisoheptadecanoyl-glycerol-3-phosphate O-acyltransferase, EC 2.3.1.15
   fa12coa,Anteiso-C17:0 CoA Anteisoheptadecanoyl-CoA + Glycerol 3-phosphate => 1-anteisoheptadecanoyl-sn-glycerol 3-phosphate (14-methyl-hexadecanoyl, anteiso-C17) + Coenzyme A  (cytoplasm)
   Genes: HMPREF9689_RS02585 or (HMPREF9689_RS07670 and HMPREF9689_RS20460)